Andres (Talon-Jost/SynCom): glucosinolate activation
Organism: an organism or community that the file does not name
4 reactions and 1 gene.

- H2O + Glucobrassicin -> H+ + D-Glucose + Sulfate + 3-Indoleacetonitrile + S in the cytosol. Thioglucoside glucohydrolase (EC 3.2.1.147, 3.2.3.1), encoded by gnl_DSMZ_unitig_0_quiver_consensus_2118860_2117133.
- Thiol + Sugar -> H2O + Thioglucoside in the cytosol. Thioglucoside glucohydrolase (EC 3.2.1.147, 3.2.3.1), encoded by gnl_DSMZ_unitig_0_quiver_consensus_2118860_2117133. KEGG R01237; MetaNetX MNXR106876.
- H2O + Glucobrassicin -> H+ + beta-D-Glucose + Sulfate + 3-Indoleacetonitrile + S in the cytosol. Thioglucoside glucohydrolase (EC 3.2.1.147, 3.2.3.1), encoded by gnl_DSMZ_unitig_0_quiver_consensus_2118860_2117133.
- H2O + Glucobrassicin -> H+ + Sulfate + 3-Indoleacetonitrile + S + ALPHA-D-GLUCOSE in the cytosol. Thioglucoside glucohydrolase (EC 3.2.1.147, 3.2.3.1), encoded by gnl_DSMZ_unitig_0_quiver_consensus_2118860_2117133.